ppGpp biosynthesis in an organism or community that the file does not name
Subsystem of output_pathwaytools_CFT073 (PaulineGHG/aucomana), a genome-scale metabolic model of an organism or community that the file does not name. It holds 6 reactions and 4 genes.

1. Nucleoside diphosphate kinase (GDPKIN-RXN)
   GDP + ATP → ADP + GTP  (cytosol)
   Genes: c3041

2. GTP pyrophosphokinase (GDPPYPHOSKIN-RXN)
   ATP + GDP → AMP + ppGpp + H+  (cytosol)
   Genes: c3347

3. Guanosine-3',5'-bis(Diphosphate) 3'-pyrophosphohydrolase (PPGPPSYN-RXN)
   ppGpp + H2O → diphosphate + GDP  (cytosol)
   Genes: c4475

4. GTP pyrophosphokinase (GTPPYPHOSKIN-RXN)
   ATP + GTP → pppGpp + AMP + H+  (cytosol)
   Genes: c3347

5. Guanosine-5'-triphosphate,3'-diphosphate pyrophosphatase (PPPGPPHYDRO-RXN)
   H2O + pppGpp → ppGpp + H+ + phosphate  (cytosol)
   Genes: c4699

6. Guanosine-3',5'-bis(Diphosphate) 3'-pyrophosphohydrolase (RXN0-6427)
   pppGpp + H2O → GTP + diphosphate  (cytosol)
   Genes: c4475

Genes: c3041, c3347, c4475, c4699